Organism: Bacillus subtilis
Category: Metabolite Pathway / Metabolic
Propagated by homology from SMP0653616

Description
E. coli lipid A is synthesized on the cytoplasmic surface of the inner membrane. Starting with either the fructose 6-phosphate produced by glycolysis and pyruvate dehydrogenase or obtained from the interaction with D-fructose interacting with a mannose PTS permease. Fructose 6-phosphate interacts with L-glutamine through a D-fructose-6-phosphate aminotransferase resulting into a L-glutamic acid and a glucosamine 6-phosphate. The latter compound is isomerized through a phosphoglucosamine mutase resulting a glucosamine 1-phosphate. This compound is acetylated, interacting with acetyl-CoA through a bifunctional protein glmU resulting in a Coenzyme A, hydrogen ion and N-acetyl-glucosamine 1-phosphate. The latter interacts with UTP and hydrogen ion through the bifunctional protein glmU resulting in a pyrophosphate and a UDP-N-acetylglucosamine. UDP-N-acetylglucosamine iinteracts with (3R)-3-hydroxymyristoyl-[acp] through an UDP-N-acetylglucosamine acyltransferase resulting in a holo-[acp] and a UDP-3-O[(3R)-3-hydroxymyristoyl]-N-acetyl-alpha-D-glucosamine. The latter continues and reacts with water through UDP-3-O-acyl-N-acetylglucosamine deacetylase resulting in an acetic acid and UDP-3-O-(3-hydroxymyristoyl)-α-D-glucosamine. The latter compound interacts with (3R)-3-hydroxymyristoyl-[acp] through UDP-3-O-(R-3-hydroxymyristoyl)-glucosamine N-acyltransferase releasing a hydrogen ion, a holo-acp and UDP-2-N,3-O-bis[(3R)-3-hydroxytetradecanoyl]-α-D-glucosamine. The latter compound is hydrolase by interacting with water and a UDP-2,3-diacylglucosamine hydrolase resulting in UMP, hydrogen ion and 2,3-bis[(3R)-3-hydroxymyristoyl]-α-D-glucosaminyl 1-phosphate. The latter interacts with a UDP-2-N,3-O-bis[(3R)-3-hydroxytetradecanoyl]-α-D-glucosamine through a lipid A disaccharide synthase resulting in a release of UDP, hydrogen ion and a lipid A disaccharide. The lipid A disaccharide is phosphorylated by an ATP mediated tetraacyldisaccharide 4'-kinase resulting in the release of hydrogen ion and lipid IVA. A D-ribulose 5-phosphate is isomerized with D-arabinose 5-phosphate isomerase 2 resulting in a D-arabinose 5-phosphate. D-arabinose 5-phosphate interacts with water and phosphoenolpyruvic acid through a 3-deoxy-D-manno-octulosonate 8-phosphate synthase resulting in the release of phosphate and 3-deoxy-D-manno-octulosonate 8-phosphate. This compound interacts with water through a 3-deoxy-D-manno-octulosonate 8-phosphate phosphatase thus releasing a phosphate and a 3-deoxy-D-manno-octulosonate. The latter compound interacts with CTP through a 3-deoxy-D-manno-octulosonate cytidylyltransferase resulting in a pyrophosphate and CMP-3-deoxy-α-D-manno-octulosonate. CMP-3-deoxy-α-D-manno-octulosonate and lipid IVA interact with each other through a KDO transferase resulting in CMP, hydrogen ion and alpha-Kdo-(2-->6)-lipid IVA. The latter compound reacts with CMP-3-deoxy-α-D-manno-octulosonate through a KDO transferase resulting in a CMP, hydrogen ion, and a a-Kdo-(2->4)-a-Kdo-(2->6)-lipid IVA. The latter compound can either react with a palmitoleoyl-acp through a palmitoleoyl acyltransferase resulting in the release of a holo-acyl carriere protein and a Kdo2-palmitoleoyl-lipid IVa which in turn reacts with a myristoyl-acp through a myristoyl-acp dependent acyltransferase resulting in a release of a holo-acp and a Kdo2-lipid A, cold adapted, or it can interact with a dodecanoyl-[acp] lauroyl acyltransferase resulting in a holo-[acp] and a (KDO)2-(lauroyl)-lipid IVA. The latter compound reacts with a myristoyl-[acp] through a myristoyl-acyl carrier protein (ACP)-dependent acyltransferase resulting in a holo-[acp], (KDO)2-lipid A. The latter compound reacts with ADP-L-glycero-beta-D-manno-heptose through ADP-heptose:LPS heptosyltransferase I resulting hydrogen ion, ADP, heptosyl-KDO2-lipid A. The latter compound interacts with ADP-L-glycero-beta-D-manno-heptose through ADP-heptose:LPS heptosyltransferase II resulting in ADP, hydrogen ion and (heptosyl)2-Kdo2-lipid A. The latter compound UDP-glucose interacts with (heptosyl)2-Kdo2-lipid A resulting in UDP, hydrogen ion and glucosyl-(heptosyl)2-Kdo2-lipid A. Glucosyl-(heptosyl)2-Kdo2-lipid A (Escherichia coli) is phosphorylated through an ATP-mediated lipopolysaccharide core heptose (I) kinase resulting in ADP, hydrogen ion and glucosyl-(heptosyl)2-Kdo2-lipid A-phosphate. The latter compound interacts with ADP-L-glycero-beta-D-manno-heptose through a lipopolysaccharide core heptosyl transferase III resulting in ADP, hydrogen ion, and glucosyl-(heptosyl)3-Kdo2-lipid A-phosphate. The latter compound is phosphorylated through an ATP-driven lipopolysaccharide core heptose (II) kinase resulting in ADP, hydrogen ion and glucosyl-(heptosyl)3-Kdo2-lipid A-bisphosphate. The latter compound interacts with UDP-alpha-D-galactose through a UDP-D-galactose:(glucosyl)lipopolysaccharide-1,6-D-galactosyltransferase resulting in a UDP, a hydrogen ion and a galactosyl-glucosyl-(heptosyl)3-Kdo2-lipid A-bisphosphate. The latter compound interacts with UDP-glucose through a (glucosyl)LPS α-1,3-glucosyltransferase resulting in a hydrogen ion, a UDP and galactosyl-(glucosyl)2-(heptosyl)3-Kdo2-lipid A-bisphosphate. This compound then interacts with UDP-glucose through a UDP-glucose:(glucosyl)LPS α-1,2-glucosyltransferase resulting in UDP, a hydrogen ion and galactosyl-(glucosyl)3-(heptosyl)3-Kdo2-lipid A-bisphosphate. This compound then interacts with ADP-L-glycero-beta-D-manno-heptose through a lipopolysaccharide core biosynthesis; heptosyl transferase IV; probably hexose transferase resulting in a Lipid A-core. A lipid A-core is then exported into the periplasmic space by a lipopolysaccharide ABC transporter. The lipid A-core is then flipped to the outer surface of the inner membrane by the ATP-binding cassette (ABC) transporter, MsbA. An additional integral membrane protein, YhjD, has recently been implicated in LPS export across the IM. The smallest LPS derivative that supports viability in E. coli is lipid IVA. However, it requires mutations in either MsbA or YhjD, to suppress the normally lethal consequence of an incomplete lipid A . Recent studies with deletion mutants implicate the periplasmic protein LptA, the cytosolic protein LptB, and the IM proteins LptC, LptF, and LptG in the subsequent transport of nascent LPS to the outer membrane (OM), where the LptD/LptE complex flips LPS to the outer surface.

Pathway: Lipopolysaccharide Biosynthesis (1,2-Diacyl-sn-glycerol (ditetradec-7-enoyl, n-C14:1)) (SMP0691640)